One subsystem of Path2Models BMID000000140965, a genome-scale metabolic model of Verrucosispora maris (strain AB-18-032): 20 reactions and 25 genes.
The model assigns no subsystems; reactions are grouped by the KEGG pathway of their KEGG reaction, so a group may be only a fragment of its pathway. Arrows are two-way because the pipeline did not curate directions.

1. CDP-diacylglycerol:L-serine 3-phosphatidyltransferase, EC 2.7.8.8
   H(+) + CMP + 3-sn-phosphatidyl-L-serine ⇌ a CDP-diacylglycerol + L-serine  (intracellular)
   Genes: VAB18032_00650

2. CTP:phosphatidate cytidyltransferase, EC 2.7.7.41
   H(+) + diphosphate(3-) + a CDP-diacylglycerol ⇌ H(+) + a 1,2-diacylglycerol-3-phosphate + CTP(3-)  (intracellular)
   Genes: VAB18032_11685 or MetaCyc_GI1P_1446_MONOMER

3. acyl-CoA:1-acyl-sn-glycerol-3-phosphate 2-O-acyltransferase, EC 2.3.1.51
   a 1,2-diacylglycerol-3-phosphate + CoA ⇌ 1-acyl-sn-glycerol 3-phosphate + acyl-CoA  (intracellular)
   Genes: VAB18032_28541

4. acyl-CoA:sn-glycerol-3-phosphate 1-O-acyltransferase, EC 2.3.1.15
   CoA + 1-acyl-sn-glycerol 3-phosphate ⇌ acyl-CoA + sn-glycerol 3-phosphate(2-)  (intracellular)
   Genes: VAB18032_11470

5. sn-Glycero-3-phosphoethanolamine glycerophosphohydrolase, EC 3.1.4.2, 3.1.4.46
   H2O + sn-glycero-3-phosphoethanolamine zwitterion ⇌ H(+) + ethanolamine + sn-glycerol 3-phosphate(2-)  (intracellular)
   Genes: VAB18032_04045 or VAB18032_20560

6. L-1-phosphatidylethanolamine:L-serine phosphatidyltransferase, EC 2.7.8.29
   ethanolamine + 3-sn-phosphatidyl-L-serine ⇌ sn-glycero-3-phosphoethanolamine zwitterion + L-serine  (intracellular)
   Genes: VAB18032_00645

7. Phsophatidyl-L-serine carboxy-lyase, EC 4.1.1.65
   H(+) + 3-sn-phosphatidyl-L-serine ⇌ CO(2) + sn-glycero-3-phosphoethanolamine zwitterion  (intracellular)
   Genes: VAB18032_00645

8. Phosphatidylethanolamine 2-acylhydrolase, EC 3.1.1.4
   H2O + sn-glycero-3-phosphoethanolamine zwitterion ⇌ H(+) + fatty acid anion + 1-acyl-sn-glycero-3-phosphoethanolamine  (intracellular)
   Genes: MetaCyc_GI1P_5454_MONOMER

9. 1-Phosphatidyl-D-myo-inositol 2-acylhydrolase, EC 3.1.1.52
   H2O + a 1-phosphatidyl-1D-myo-inositol ⇌ fatty acid anion + 1-acylglycerophosphoinositol  (intracellular)
   Genes: MetaCyc_GI1P_5454_MONOMER

10. Phosphatidylcholine 2-acylhydrolase, EC 3.1.1.4
   H(+) + fatty acid anion + 1-acylglycerophosphocholine ⇌ H(+) + a 1,2-diacyl-sn-glycero-3-phosphocholine + H2O  (intracellular)
   Genes: MetaCyc_GI1P_5454_MONOMER

11. sn-Glycerol-3-phosphate:NAD+ 2-oxidoreductase, EC 1.1.1.261, 1.1.1.8, 1.1.1.94
   H(+) + NADH(2-) + glycerone phosphate ⇌ sn-glycerol 3-phosphate(2-) + NAD(+)  (intracellular)
   Genes: VAB18032_11360 or MetaCyc_GI1P_1383_MONOMER or MetaCyc_GI1P_5904_MONOMER

12. sn-Glycerol-3-phosphate:NADP+ 2-oxidoreductase, EC 1.1.1.261, 1.1.1.94
   H(+) + NADPH + glycerone phosphate ⇌ NADP(+) + sn-glycerol 3-phosphate(2-)  (intracellular)
   Genes: VAB18032_11360 or MetaCyc_GI1P_1383_MONOMER

13. sn-Glycerol-3-phosphate:(acceptor) 2-oxidoreductase, EC 1.1.5.3, 1.1.99.5
   H(+) + sn-glycerol 3-phosphate(2-) + FAD ⇌ H(+) + FADH2 + glycerone phosphate  (intracellular)
   Genes: VAB18032_02240

14. sn-Glycerol-1-phosphate:NADP 2-oxidoreductase, EC 1.1.1.261
   H(+) + NADPH + glycerone phosphate ⇌ sn-glycerol 1-phosphate(2-) + NADP(+)  (intracellular)
   Genes: MetaCyc_GI1P_5904_MONOMER

15. Geranylgeranyl diphosphate:sn-glyceryl phosphate geranylgeranyltransferase, EC 2.5.1.41
   diphosphate(3-) + sn-3-O-(geranylgeranyl)glycerol 1-phosphate(2-) ⇌ sn-glycerol 1-phosphate(2-) + Geranylgeranyl diphosphate  (intracellular)
   Genes: MetaCyc_GI1P_291_MONOMER or MetaCyc_GI1P_1263_MONOMER

16. sn-Glycero-3-phosphocholine glycerophosphohydrolase, EC 3.1.4.2, 3.1.4.46
   H2O + L-alpha-glycerophosphocholine ⇌ H(+) + sn-glycerol 3-phosphate(2-) + choline  (intracellular)
   Genes: VAB18032_04045 or VAB18032_20560

17. CDP-diacylglycerol:sn-glycerol-3-phosphate 3-phosphatidyltransferase, EC 2.7.8.5
   H(+) + CMP + 3-(3-sn-phosphatidyl)-sn-glycerol 1-phosphate ⇌ a CDP-diacylglycerol + sn-glycerol 3-phosphate(2-)  (intracellular)
   Genes: VAB18032_12105 or VAB18032_14520 or VAB18032_20835 or VAB18032_26961 or MetaCyc_GI1P_1530_MONOMER

18. CDP-diacylglycerol phosphatidylhydrolase, EC 3.6.1.26
   H2O + a CDP-diacylglycerol ⇌ 2 H(+) + a 1,2-diacylglycerol-3-phosphate + CMP  (intracellular)
   Genes: VAB18032_24480 or MetaCyc_GI1P_4000_MONOMER

19. ATP:1,2-diacylglycerol 3-phosphotransferase, EC 2.7.1.107
   H(+) + a 1,2-diacylglycerol-3-phosphate + ADP ⇌ ATP + 1,2-diacyl-sn-glycerol  (intracellular)
   Genes: MetaCyc_GI1P_1743_MONOMER or MetaCyc_GI1P_3647_MONOMER or MetaCyc_GI1P_5094_MONOMER

20. Phosphatidylglycerophosphate phosphohydrolase, EC 3.1.3.27
   H2O + 3-(3-sn-phosphatidyl)-sn-glycerol 1-phosphate ⇌ sn-glycerol 3-phosphate(2-) + phosphate  (intracellular)

Genes: VAB18032_00650, VAB18032_28541, VAB18032_11470, VAB18032_04045, VAB18032_20560, VAB18032_11360, MetaCyc_GI1P_1383_MONOMER, MetaCyc_GI1P_5904_MONOMER, VAB18032_02240, VAB18032_11685, MetaCyc_GI1P_1446_MONOMER, VAB18032_00645, VAB18032_24480, MetaCyc_GI1P_4000_MONOMER, VAB18032_12105, VAB18032_14520, VAB18032_20835, VAB18032_26961, MetaCyc_GI1P_1530_MONOMER, MetaCyc_GI1P_291_MONOMER, MetaCyc_GI1P_1263_MONOMER, MetaCyc_GI1P_5454_MONOMER, MetaCyc_GI1P_1743_MONOMER, MetaCyc_GI1P_3647_MONOMER, MetaCyc_GI1P_5094_MONOMER

Subsystem: Glycerophospholipid metabolism